One subsystem of 1476973.0 (lanl/friendlyNets), a genome-scale metabolic model of Peptostreptococcaceae bacterium VA2: 16 reactions and 23 genes.
The model file names no subsystems; reactions are grouped by the subsystem or pathway that their identifiers have in BiGG, VMH, KEGG or MetaCyc, so a group may be only a fragment of its pathway.

1. ATP:L-aspartate 4-phosphotransferase, EC 2.7.2.4
   ATP + L-Aspartate <-> 4-Phospho-L-aspartate + ADP  (cytosol)
   Genes: MCT4583607.1 or MCT4584808.1 or MCT4585030.1

2. L-Aspartate-4-semialdehyde:NADP+ oxidoreductase (phosphorylating), EC 1.2.1.11
   NADPH + H+ + 4-Phospho-L-aspartate -> NADP + Phosphate + L-Aspartate4-semialdehyde  (cytosol)
   Genes: MCT4583961.1

3. L-Homoserine:NAD+ oxidoreductase, EC 1.1.1.3
   L-Homoserine + NAD <-> NADH + H+ + L-Aspartate4-semialdehyde  (cytosol)
   Genes: MCT4583606.1

4. L-Homoserine:NADP+ oxidoreductase, EC 1.1.1.3
   NADP + L-Homoserine <-> NADPH + H+ + L-Aspartate4-semialdehyde  (cytosol)
   Genes: MCT4583606.1

5. ATP:(R)-glycerate 3-phosphotransferase, EC 2.7.1.31
   Glycerate + ATP -> 3-Phosphoglycerate + ADP + H+  (cytosol)
   Genes: MCT4585874.1

6. 3-Phospho-D-glycerate:NAD+ 2-oxidoreductase, EC 1.1.1.95
   NAD + 3-Phosphoglycerate <-> 3-Phosphonooxypyruvate + NADH + H+  (cytosol)
   Genes: MCT4583474.1 or MCT4584825.1

7. ATP:L-homoserine O-phosphotransferase, EC 2.7.1.39
   ATP + L-Homoserine -> O-Phospho-L-homoserine + ADP + H+  (cytosol)
   Genes: MCT4584035.1

8. O-phospho-L-homoserine phosphate-lyase (adding water;L-threonine-forming), EC 4.2.3.1, 4.2.99.2
   H2O + O-Phospho-L-homoserine -> Phosphate + L-Threonine  (cytosol)
   Genes: MCT4584034.1

9. L-threonine ammonia-lyase (2-oxobutanoate-forming), EC 4.3.1.19
   L-Threonine -> 2-Oxobutyrate + NH3  (cytosol)
   Genes: MCT4585032.1 or MCT4584481.1 or MCT4583516.1

10. L-threonine acetaldehyde-lyase (glycine-forming), EC 4.1.2.5
   L-Threonine <-> Glycine + Acetaldehyde  (cytosol)
   Genes: MCT4584542.1 or MCT4583661.1

11. 5,10-Methylenetetrahydrofolate:glycine hydroxymethyltransferase, EC 2.1.2.1
   H2O + Glycine + 5-10-Methylenetetrahydrofolate <-> Tetrahydrofolate + L-Serine  (cytosol)
   Genes: MCT4583730.1

12. L-serine ammonia-lyase, EC 4.2.1.13, 4.3.1.17, 4.3.1.19
   L-Serine -> NH3 + Pyruvate  (cytosol)
   Genes: MCT4585032.1 or MCT4584481.1 or MCT4583516.1 or ((MCT4585034.1 or MCT4585112.1) and (MCT4585035.1 or MCT4585113.1))

13. L-serine hydro-lyase [adding 1-C-(indol-3-yl)glycerol 3-phosphate; L-tryptophan and glyceraldehyde-3-phosphate-forming], EC 4.2.1.20
   L-Serine + Indoleglycerol phosphate -> H2O + L-Tryptophan + Glyceraldehyde3-phosphate  (cytosol)
   Genes: MCT4584630.1

14. L-serine hydro-lyase (adding homocysteine; L-cystathionine-forming), EC 4.2.1.22
   L-Serine + Homocysteine <-> (2R)-2-azaniumyl-4-{[(2R)-2-azaniumyl-2-carboxylatoethyl]sulfanyl}butanoate + H2O  (cytosol)
   Genes: MCT4585003.1

15. L-Allothreonine acetaldehyde-lyase, EC 4.1.2.48, 4.1.2.49, 4.1.2.5
   L-Allothreonine <-> Glycine + Acetaldehyde  (cytosol)
   Genes: MCT4584542.1 or MCT4583661.1

16. O-phospho-L-serine phosphohydrolase, EC 3.1.3.3
   phosphoserine + H2O -> Phosphate + L-Serine  (cytosol)
   Genes: MCT4583615.1

Genes: MCT4585032.1, MCT4584481.1, MCT4583516.1, MCT4585034.1, MCT4585112.1, MCT4585035.1, MCT4585113.1, MCT4583607.1, MCT4584808.1, MCT4585030.1, MCT4585874.1, MCT4583730.1, MCT4583606.1, MCT4583961.1, MCT4584035.1, MCT4583615.1, MCT4584034.1, MCT4583474.1, MCT4584825.1, MCT4584542.1, MCT4583661.1, MCT4584630.1, MCT4585003.1

Subsystem: Glycine, serine and threonine metabolism